One subsystem of bin4.mdl (vicru93/Community-scale-metabolic-modelling-in-AD), a genome-scale metabolic model of an organism or community that the file does not name: 3 reactions.
The model file names no subsystems; reactions are grouped by the subsystem or pathway that their identifiers have in BiGG, VMH, KEGG or MetaCyc, so a group may be only a fragment of its pathway.

- Ethanol [cytosol] <-> Ethanol [extracellular space]. ethanol transport via diffusion (extracellular to periplasm), no gene assigned.
- Acetaldehyde [cytosol] <-> Acetaldehyde [extracellular space]. acetaldehyde transport via diffusion (extracellular to periplasm), no gene assigned.
- L-Tryptophan [extracellular space] + H+ [extracellular space] -> L-Tryptophan [cytosol] + H+ [cytosol]. L-tryptophan transport in via proton symport (EC 2.A.3.1.-), no gene assigned.

Subsystem: Transport, Mitochondrial